One subsystem of 1352.8996 (emmamglass/PATHGENN), a genome-scale metabolic model of Enterococcus faecium: 9 reactions and 11 genes.
The model file names no subsystems; reactions are grouped by the subsystem or pathway that their identifiers have in BiGG, VMH, KEGG or MetaCyc, so a group may be only a fragment of its pathway.
Gene identifiers with a prefix, such as achr:C2U31_11105, appear to be sequence matches in KEGG and can belong to other species.

- Propionate + ATP <=> Propionyl phosphate + ADP in the cytosol. ATP:propanoate phosphotransferase (EC 2.7.2.1, 2.7.2.15), encoded by achr:C2U31_11105 or efc:EFAU004_02510.
- Phosphate + Propionyl-CoA <=> CoA + Propionyl phosphate in the cytosol. PTAALT-RXN (EC 2.3.1.-, 2.3.1.222, 2.3.1.8), encoded by efc:EFAU004_00652.
- Propanal + NADH + H+ <=> Optal + NAD in the cytosol. Propane-1,3-diol:NAD+ 1-oxidoreductase (EC 1.1.1.1, 1.1.1.202), encoded by bce:BC2176.
- Glycerone-phosphate => Phosphate + 2-Oxopropanal in the cytosol. Glycerone-Phosphate Phosphate-Lyase (Methylglyoxal-Forming) (EC 4.2.3.3), encoded by efc:EFAU004_02265.
- ATP + Propionate => Propionyladenylate + PPi in the cytosol. ATP:propanoate adenyltransferase (EC 6.2.1.1, 6.2.1.17), encoded by llm:llmg_0627 or tsc:TSC_c07440.
- CoA + Propionyladenylate <=> AMP + H+ + Propionyl-CoA in the cytosol. Propionyladenylate:Coa Propionyltransferase (EC 6.2.1.1, 6.2.1.17), encoded by llm:llmg_0627 or tsc:TSC_c07440.
- CoA + 2-Oxobutyrate <=> Formate + Propionyl-CoA in the cytosol. 2-Oxobutanoate formate lyase (EC 2.3.1.-, 2.3.1.54), encoded by efc:EFAU004_01169.
- 2-Hydroxybutyrate + NAD <=> NADH + H+ + 2-Oxobutyrate in the cytosol. 2-Hydroxybutyrate:NAD+ oxidoreductase (EC 1.1.1.27), encoded by efc:EFAU004_00945 or efc:EFAU004_02608.
- 1,2-Propanediol + NAD <=> L-Lactaldehyde + NADH + H+ in the cytosol. Propane-1,2-diol:NAD+ oxidoreductase (EC 1.1.1.77), encoded by efu:HMPREF0351_10216.

Genes: achr:C2U31_11105, efc:EFAU004_02510, bce:BC2176, efc:EFAU004_02265, llm:llmg_0627, tsc:TSC_c07440, efc:EFAU004_00945, efc:EFAU004_02608, efc:EFAU004_00652, efu:HMPREF0351_10216, efc:EFAU004_01169

Subsystem: Propanoate metabolism